1019.4 (emmamglass/ProbioticsAndWomensHealth): One carbon pool by folate
Organism: Capnocytophaga sputigena
14 reactions and 11 genes.
The model file names no subsystems; reactions are grouped by the subsystem or pathway that their identifiers have in BiGG, VMH, KEGG or MetaCyc, so a group may be only a fragment of its pathway.
Identifiers like cspu:CGC55_13935 are KEGG genes, often of other species, which seem to stand in for this genome's matching genes.

reaction | equation | compartment | EC | gene rule | PMID
5-Formyltetrahydrofolate Cyclo-Ligase | 5-Formyltetrahydrofolate + ATP -> 5-10-Methenyltetrahydrofolate + ADP + Phosphate | cytosol | 6.3.3.2 | cspu:CGC55_13935 or lpil:LIP_0154 | -
N2-Formyl-N1-(5-phospho-D-ribosyl)glycinamide formyltransferase | 2 H+ + Tetrahydrofolate + N-Formyl-GAR <-> GAR + H2O + 5-10-Methenyltetrahydrofolate | cytosol | 2.1.2.2 | cspu:CGC55_06405 | -
Methenyltetrahydrofolate Cyclohydrolase | H+ + 10-Formyltetrahydrofolate <-> H2O + 5-10-Methenyltetrahydrofolate | cytosol | 3.5.4.9 | cspu:CGC55_03415 | -
Methylenetetrahydrofolate Dehydrogenase (Nadp+) | NADPH + 5-10-Methenyltetrahydrofolate <-> NADP + 5-10-Methylenetetrahydrofolate | cytosol | 1.5.1.5 | cspu:CGC55_03415 | -
5-Methyltetrahydrofolate:Nad+ Oxidoreductase | NADH + H+ + 5-10-Methylenetetrahydrofolate <-> 5-Methyltetrahydrofolate + NAD | cytosol | 1.5.1.20 | cspu:CGC55_11810 | -
5,10-methylenetetrahydrofolate reductase (FADH)-(NADP) | NADPH + H+ + 5-10-Methylenetetrahydrofolate <-> NADP + 5-Methyltetrahydrofolate | cytosol | 1.5.1.20 | cspu:CGC55_11810 | -
10-Formyltetrahydrofolate:L-methionyl-tRNA N-formyltransferase | 10-Formyltetrahydrofolate + L-Methionyl-tRNA <-> Tetrahydrofolate + N-Formylmethionyl-tRNA + H+ | cytosol | 2.1.2.9 | srb:P148_SR1C001G0826 or capn:CBG49_13680 or esi:Exig_1926 | -
Formate--Tetrahydrofolate Ligase | ATP + Formate + Tetrahydrofolate <-> ADP + Phosphate + 10-Formyltetrahydrofolate | cytosol | 6.3.4.3 | cspu:CGC55_10055 | -
5,6,7,8-Tetrahydrofolate:Nadp+ Oxidoreductase | Folate + 2 NADPH + 2 H+ <-> 2 NADP + Tetrahydrofolate | cytosol | 1.5.1.3 | cspu:CGC55_12055 or marf:CJ739_2084 | -
5,6,7,8-tetrahydrofolate:NADP+ oxidoreductase | NADP + Tetrahydrofolate <-> NADPH + H+ + Dihydrofolate | cytosol | 1.5.1.3 | cspu:CGC55_12055 or marf:CJ739_2084 | -
Dihydrofolate:NAD+ oxidoreductase | NAD + Dihydrofolate <-> NADH + H+ + Folate | cytosol | 1.5.1.3 | cspu:CGC55_12055 or marf:CJ739_2084 | -
5,6,7,8-Tetrahydrofolate:NAD+ oxidoreductase | 2 NAD + Tetrahydrofolate <-> 2 NADH + 2 H+ + Folate | cytosol | 1.5.1.3 | cspu:CGC55_12055 or marf:CJ739_2084 | -
Dihydrofolate:NADP+ oxidoreductase | NADP + Dihydrofolate <-> NADPH + H+ + Folate | cytosol | 1.5.1.3 | cspu:CGC55_12055 or marf:CJ739_2084 | -
5,6,7,8-Tetrahydrofolate:NAD+ oxidoreductase | NADH + H+ + Dihydrofolate <-> NAD + Tetrahydrofolate | cytosol | 1.5.1.3 | cspu:CGC55_12055 or marf:CJ739_2084 | -

Genes: srb:P148_SR1C001G0826, capn:CBG49_13680, esi:Exig_1926, cspu:CGC55_13935, lpil:LIP_0154, cspu:CGC55_10055, cspu:CGC55_06405, cspu:CGC55_12055, marf:CJ739_2084, cspu:CGC55_03415, cspu:CGC55_11810